C_beijerinckii_13821 (DriesClose/Validation-PaRMMoSaHN): lactose and galactose degradation I
Organism: an organism or community that the file does not name
4 reactions and 15 genes.

1. Lactose 6-phosphate 6-phosphogalactohydrolase, EC 3.2.1.85
   H2O + Lactose-6-phosphate -> beta-D-Glucose + 6-Phospho-D-galactose  (cytosol)
   Genes: EGBHEG_06940 or EGBHEG_07725 or EGBHEG_07935 or EGBHEG_08315 or EGBHEG_11425 or EGBHEG_12800 or EGBHEG_15260 or EGBHEG_20945 or EGBHEG_26220
   KEGG R03256, R06110; MetaNetX MNXR108051

2. D-Galactose 6-phosphate ketol-isomerase, EC 5.3.1.26
   6-Phospho-D-galactose <-> D-Tagatose 6-phosphate  (cytosol)
   KEGG R03240; MetaNetX MNXR108042

3. ATP:D-tagatose-6-phosphate 1-phosphotransferase, EC 2.7.1.11
   ATP + D-Tagatose 6-phosphate -> H+ + ADP + D-Tagatose 1,6-biphosphate  (cytosol)
   Genes: EGBHEG_00460 or EGBHEG_06845 or EGBHEG_18480
   KEGG R03236; MetaNetX MNXR102509

4. D-tagatose 1,6-bisphosphate D-glyceraldehyde-3-phosphate-lyase (glycerone-phosphate-forming), EC 4.1.2.40
   D-Tagatose 1,6-biphosphate <-> Glycerone-phosphate + Glyceraldehyde3-phosphate  (cytosol)
   Genes: EGBHEG_00765 or EGBHEG_04745 or EGBHEG_04750
   KEGG R01069; MetaNetX MNXR104798